Fluorobenzoate degradation - Allobosea sp. RAC05
KEGG pathway bos00364
Organism: Allobosea sp. RAC05 (Prokaryotes > Bacteria > Alphaproteobacteria > Allobosea)
Genes are placed on KEGG's reference pathway by orthology. The organism may not use every step.
Class: Metabolism > Xenobiotics biodegradation and metabolism

Reactions:
Bromoxynil => 3,5-Dibromo-4-hydroxybenzamide. Bromoxynil + H2O <=> 3,5-Dibromo-4-hydroxybenzamide (R07780, EC 4.2.1.84). Catalysed by nitrile hydratase subunit alpha: nthA (BSY19_44); nitrile hydratase subunit beta: nthB (BSY19_45).
2-Fluorobenzoate => 2-Fluorocyclohexadiene-cis,cis-1,2-diol-1-carboxylate. 2-Fluorobenzoate + NADH + H+ + Oxygen <=> 2-Fluorocyclohexadiene-cis,cis-1,2-diol-1-carboxylate + NAD+ (R08100, EC 1.14.12.10). Catalysed by benzoate/toluate 1,2-dioxygenase subunit alpha: benA (BSY19_2044); benzoate/toluate 1,2-dioxygenase subunit beta: benB (BSY19_2043); benzoate/toluate 1,2-dioxygenase reductase component: BSY19_2042.
2-Fluorobenzoate => 6-Fluorocyclohexadiene-cis,cis-1,2-diol-1-carboxylate. 2-Fluorobenzoate + NADH + H+ + Oxygen <=> 6-Fluorocyclohexadiene-cis,cis-1,2-diol-1-carboxylate + NAD+ (R08101, EC 1.14.12.10). Catalysed by benzoate/toluate 1,2-dioxygenase subunit alpha: benA; benzoate/toluate 1,2-dioxygenase subunit beta: benB; benzoate/toluate 1,2-dioxygenase reductase component: BSY19_2042.
3-Fluorocatechol => 2-Fluoro-cis,cis-muconate. 3-Fluorocatechol + Oxygen <=> 2-Fluoro-cis,cis-muconate (R08114, EC 1.13.11.1). Catalysed by catechol 1,2-dioxygenase: BSY19_2045.
5-Fluoromuconolactone => 2-Maleylacetate. 5-Fluoromuconolactone + H2O <=> 2-Maleylacetate + Hydrofluoric acid (R08120, EC 3.1.1.45). Catalysed by carboxymethylenebutenolidase: BSY19_155.
4-Fluorocatechol => 3-Fluoro-cis,cis-muconate. 4-Fluorocatechol + Oxygen <=> 3-Fluoro-cis,cis-muconate (R08115, EC 1.13.11.1). Catalysed by catechol 1,2-dioxygenase: BSY19_2045.
3-Fluoro-cis,cis-muconate <=> 4-Fluoromuconolactone (R08116, EC 5.5.1.1). Catalysed by muconate cycloisomerase: BSY19_2047.
4-Fluoromuconolactone => 2-Maleylacetate. 4-Fluoromuconolactone + H2O <=> 2-Maleylacetate + Hydrofluoric acid (R08121, EC 3.1.1.45). Catalysed by carboxymethylenebutenolidase: BSY19_155.
3-Fluorobenzoate => 3-Fluorocyclohexadiene-cis,cis-1,2-diol-1-carboxylate. 3-Fluorobenzoate + NADH + Oxygen + H+ <=> 3-Fluorocyclohexadiene-cis,cis-1,2-diol-1-carboxylate + NAD+ (R08108, EC 1.14.12.10). Catalysed by benzoate/toluate 1,2-dioxygenase subunit alpha: benA; benzoate/toluate 1,2-dioxygenase subunit beta: benB; benzoate/toluate 1,2-dioxygenase reductase component: BSY19_2042.
3-Fluorocyclohexadiene-cis,cis-1,2-diol-1-carboxylate => 3-Fluorocatechol. 3-Fluorocyclohexadiene-cis,cis-1,2-diol-1-carboxylate + NAD+ <=> 3-Fluorocatechol + NADH + CO2 + H+ (R08111, EC 1.3.1.25). Catalysed by dihydroxycyclohexadiene carboxylate dehydrogenase: BSY19_2041.
3-Fluorobenzoate => 5-Fluorocyclohexadiene-cis,cis-1,2-diol-1-carboxylate. 3-Fluorobenzoate + NADH + H+ + Oxygen <=> 5-Fluorocyclohexadiene-cis,cis-1,2-diol-1-carboxylate + NAD+ (R08109, EC 1.14.12.10). Catalysed by benzoate/toluate 1,2-dioxygenase subunit alpha: benA; benzoate/toluate 1,2-dioxygenase subunit beta: benB; benzoate/toluate 1,2-dioxygenase reductase component: BSY19_2042.
5-Fluorocyclohexadiene-cis,cis-1,2-diol-1-carboxylate => 4-Fluorocatechol. 5-Fluorocyclohexadiene-cis,cis-1,2-diol-1-carboxylate + NAD+ <=> 4-Fluorocatechol + NADH + CO2 + H+ (R08112, EC 1.3.1.25). Catalysed by dihydroxycyclohexadiene carboxylate dehydrogenase: BSY19_2041.
4-Fluorobenzoate => 4-Fluorocyclohexadiene-cis,cis-1,2-diol-1-carboxylate. 4-Fluorobenzoate + NADH + H+ + Oxygen <=> 4-Fluorocyclohexadiene-cis,cis-1,2-diol-1-carboxylate + NAD+ (R08110, EC 1.14.12.10). Catalysed by benzoate/toluate 1,2-dioxygenase subunit alpha: benA; benzoate/toluate 1,2-dioxygenase subunit beta: benB; benzoate/toluate 1,2-dioxygenase reductase component: BSY19_2042.
4-Fluorocyclohexadiene-cis,cis-1,2-diol-1-carboxylate => 4-Fluorocatechol. 4-Fluorocyclohexadiene-cis,cis-1,2-diol-1-carboxylate + NAD+ <=> 4-Fluorocatechol + NADH + CO2 + H+ (R08113, EC 1.3.1.25). Catalysed by dihydroxycyclohexadiene carboxylate dehydrogenase: BSY19_2041.
